Peptide metabolism in Escherichia coli LF82
Subsystem of AGORA2 Escherichia coli LF82, a genome-scale metabolic model of Escherichia coli LF82, version 2.01. It holds 18 reactions and 10 genes.

1. Hydrolysis of L-alanyl-L-aspartate (ALAASP1c), EC 3.4.11.23
   L-alanyl-L-aspartate + H2O ⇌ L-alanine + L-aspartate  (cytosol)
   Genes: (WP_001018194.1 or LF82_RS00880) or LF82_RS22870 or LF82_RS12440 or LF82_RS04490 or LF82_RS01360 or LF82_RS03940 or (WP_000133524.1 or LF82_RS13050) or (LF82_RS23140 or LF82_RS03940)

2. Hydrolysis of L-alanyl-L-glutamine (ALAGLN1c), EC 3.4.11.23
   L-alanyl-L-glutamine + H2O ⇌ L-alanine + L-glutamine  (cytosol)
   Genes: (LF82_RS00880 or WP_001018194.1) or LF82_RS22870 or LF82_RS12440 or LF82_RS04490 or LF82_RS01360 or LF82_RS03940 or (LF82_RS13050 or WP_000133524.1) or (LF82_RS03940 or LF82_RS23140)

3. Hydrolysis of L-alanyl-L-glutamate (ALAGLU1c), EC 3.4.11.23
   L-alanyl-L-glutamate + H2O ⇌ L-alanine + L-glutamate  (cytosol)
   Genes: (LF82_RS00880 or WP_001018194.1) or LF82_RS22870 or LF82_RS12440 or LF82_RS04490 or LF82_RS01360 or LF82_RS03940 or (WP_000133524.1 or LF82_RS13050) or (LF82_RS23140 or LF82_RS03940)

4. Hydrolysis of L-alanylglycine (ALAGLY1c), EC 3.4.11.23
   L-alanylglycine + H2O ⇌ L-alanine + Glycine  (cytosol)
   Genes: (WP_001018194.1 or LF82_RS00880) or LF82_RS22870 or LF82_RS12440 or LF82_RS04490 or LF82_RS01360 or LF82_RS03940 or (LF82_RS13050 or WP_000133524.1) or (LF82_RS03940 or LF82_RS23140)

5. Hydrolysis of L-alanyl-L-histidine (ALAHIS1c), EC 3.4.11.23
   L-alanyl-L-histidine + H2O ⇌ L-alanine + L-histidine  (cytosol)
   Genes: (LF82_RS00880 or WP_001018194.1) or LF82_RS22870 or LF82_RS12440 or LF82_RS04490 or LF82_RS01360 or LF82_RS03940 or (WP_000133524.1 or LF82_RS13050) or (LF82_RS23140 or LF82_RS03940)

6. Hydrolysis of L-alanyl-L-leucine (ALALEU1c), EC 3.4.11.23
   L-alanyl-L-leucine + H2O ⇌ L-alanine + L-leucine  (cytosol)
   Genes: (WP_001018194.1 or LF82_RS00880) or LF82_RS22870 or LF82_RS12440 or LF82_RS04490 or LF82_RS01360 or LF82_RS03940 or (WP_000133524.1 or LF82_RS13050) or (LF82_RS03940 or LF82_RS23140)

7. Hydrolysis of L-alanyl-L-threonine (ALATHR1c), EC 3.4.11.23
   L-alanyl-L-threonine + H2O ⇌ L-alanine + L-threonine  (cytosol)
   Genes: (LF82_RS00880 or WP_001018194.1) or LF82_RS22870 or LF82_RS12440 or LF82_RS04490 or LF82_RS01360 or LF82_RS03940 or (LF82_RS13050 or WP_000133524.1) or (LF82_RS03940 or LF82_RS23140)

8. Hydrolysis of L-methionyl-L-alanine (METALA1c), EC 3.4.11.23
   H2O + L-methionyl-L-alanine ⇌ L-alanine + L-methionine  (cytosol)
   Genes: (WP_001018194.1 or LF82_RS00880) or LF82_RS22870 or LF82_RS12440 or LF82_RS04490 or LF82_RS01360 or LF82_RS03940 or (WP_000133524.1 or LF82_RS13050) or (LF82_RS23140 or LF82_RS03940)

9. Hydrolysis of Glycyl-L-methionine (GLYMET1c), EC 3.4.11.23
   Glycyl-L-methionine + H2O ⇌ Glycine + L-methionine  (cytosol)
   Genes: (WP_001018194.1 or LF82_RS00880) or LF82_RS22870 or LF82_RS12440 or LF82_RS04490 or LF82_RS01360 or LF82_RS03940 or (LF82_RS13050 or WP_000133524.1) or (LF82_RS03940 or LF82_RS23140)

10. Hydrolysis of Glycyl-L-asparagine (GLYASN1c), EC 3.4.11.23
   Glycyl-L-asparagine + H2O ⇌ L-asparagine + Glycine  (cytosol)
   Genes: (WP_001018194.1 or LF82_RS00880) or LF82_RS22870 or LF82_RS12440 or LF82_RS04490 or LF82_RS01360 or LF82_RS03940 or (WP_000133524.1 or LF82_RS13050) or (LF82_RS03940 or LF82_RS23140)

11. Hydrolysis of Glycyl-L-aspartate (GLYASP1c), EC 3.4.11.23
   Glycyl-L-aspartate + H2O ⇌ L-aspartate + Glycine  (cytosol)
   Genes: (LF82_RS00880 or WP_001018194.1) or LF82_RS22870 or LF82_RS12440 or LF82_RS04490 or LF82_RS01360 or LF82_RS03940 or (WP_000133524.1 or LF82_RS13050) or (LF82_RS23140 or LF82_RS03940)

12. Hydrolysis of Glycyl-L-glutamine (GLYGLN1c), EC 3.4.11.23
   Glycyl-L-glutamine + H2O ⇌ L-glutamine + Glycine  (cytosol)
   Genes: (WP_001018194.1 or LF82_RS00880) or LF82_RS22870 or LF82_RS12440 or LF82_RS04490 or LF82_RS01360 or LF82_RS03940 or (WP_000133524.1 or LF82_RS13050) or (LF82_RS23140 or LF82_RS03940)

13. Hydrolysis of Glycyl-L-glutamate (GLYGLU1c), EC 3.4.11.23
   Glycyl-L-glutamate + H2O ⇌ L-glutamate + Glycine  (cytosol)
   Genes: (LF82_RS00880 or WP_001018194.1) or LF82_RS22870 or LF82_RS12440 or LF82_RS04490 or LF82_RS01360 or LF82_RS03940 or (LF82_RS13050 or WP_000133524.1) or (LF82_RS23140 or LF82_RS03940)

14. Hydrolysis of Glycylleucine (GLYLEUHYDROc), EC 3.4.11.2
   Glycylleucine + H2O ⇌ Glycine + L-leucine  (cytosol)
   Genes: (WP_001018194.1 or LF82_RS00880) or LF82_RS22870 or LF82_RS12440 or LF82_RS04490 or LF82_RS01360 or LF82_RS03940 or (LF82_RS13050 or WP_000133524.1) or (LF82_RS03940 or LF82_RS23140)

15. Hydrolysis of Glycylphenylalanine (GLYPHEHYc), EC 3.4.11.2
   Glycylphenylalanine + H2O ⇌ Glycine + L-phenylalanine  (cytosol)
   Genes: (LF82_RS00880 or WP_001018194.1) or LF82_RS22870 or LF82_RS12440 or LF82_RS04490 or LF82_RS01360 or LF82_RS03940 or (LF82_RS13050 or WP_000133524.1) or (LF82_RS03940 or LF82_RS23140)

16. Hydrolysis of Prolylglycine (GLYPROPRO1c), EC 3.4.13.18
   Glycylproline + H2O ⇌ Glycine + L-proline  (cytosol)
   Genes: (LF82_RS00880 or WP_001018194.1) or LF82_RS22870 or LF82_RS12440 or LF82_RS04490 or LF82_RS01360 or LF82_RS03940 or (LF82_RS13050 or WP_000133524.1) or (LF82_RS03940 or LF82_RS23140)

17. Hydrolysis of Glycyl-L-tyrosine (GLYTYR1c), EC 3.4.11.23
   Glycyl-L-tyrosine + H2O ⇌ Glycine + L-tyrosine  (cytosol)
   Genes: (LF82_RS00880 or WP_001018194.1) or LF82_RS22870 or LF82_RS12440 or LF82_RS04490 or LF82_RS01360 or LF82_RS03940 or (WP_000133524.1 or LF82_RS13050) or (LF82_RS23140 or LF82_RS03940)

18. Gly-Cys aminopeptidase (AMPTASEGC)
   Gly-Cys + H2O → L-cysteine + Glycine  (cytosol)
   Genes: (WP_001018194.1 or LF82_RS00880) or LF82_RS22870 or LF82_RS12440 or LF82_RS04490 or LF82_RS01360 or LF82_RS03940 or (LF82_RS13050 or WP_000133524.1) or (LF82_RS23140 or LF82_RS03940)

Genes: WP_001018194.1, LF82_RS00880, LF82_RS22870, LF82_RS12440, LF82_RS04490, LF82_RS01360, LF82_RS03940, WP_000133524.1, LF82_RS13050, LF82_RS23140